# De Novo Triacylglycerol Biosynthesis TG(18:2(9Z,12Z)/22:5(4Z,7Z,10Z,13Z,16Z)/24:0) (SMP0066845, PW067855)

Organism: Mus musculus
Category: Metabolic

## Description
A triglyceride (TG, triacylglycerol, TAG, or triacylglyceride) is an ester derived from glycerol and three fatty acids. Triglycerides are the main constituents of body fat in humans and other animals, as well as vegetable fat. They are also present in the blood to enable the bidirectional transference of adipose fat and blood glucose from the liver, and are a major component of human skin oils (Wikipedia). De novo biosynthesis of triglycerides is also known as the phosphatidic acid pathway, and it is mainly associated with the liver and adipose tissue. All membrane-localized enzymes are coloured dark green in the image. First, dihydroxyacetone phosphate (or glycerone phosphate) from glycolysis is used by the cytosolic enzyme glycerol-3-phosphate dehydrogenase [NAD(+)] to synthesize sn-glycerol 3-phosphate. Second, the mitochondrial outer membrane enzyme glycerol-3-phosphate acyltransferase esterifies an acyl-group to the sn-1 position of sn-glycerol 3-phosphate to form 1-acyl-sn-glycerol 3-phosphate (lysophosphatidic acid or LPA). The next three steps are localized to the endoplasmic reticulum membrane. The enzyme 1-acyl-sn-glycerol-3-phosphate acyltransferase converts LPA into phosphatidic acid (1,2-diacyl-sn-glycerol 3-phosphate) by esterifying an acyl-group to the sn-2 position of the glycerol backbone. Next, magnesium-dependent phosphatidate phosphatase catalyzes the conversion of phosphatidic acid into diacylglycerol. Last, the enzyme diacylglycerol O-acyltransferase synthesizes triacylglycerol from diacylglycerol and a fatty acyl-CoA.

## Reactions and transport
1. NADH + Dihydroxyacetone phosphate + Hydrogen Ion => NAD + Glycerol 3-phosphate; catalysed by Glycerol-3-phosphate dehydrogenase [NAD(+)], cytoplasmic (Gpd1)
2. Linoleoyl-CoA + Glycerol 3-phosphate => Coenzyme A + LPA(18:2(9Z,12Z)/0:0); catalysed by Glycerol-3-phosphate acyltransferase 1, mitochondrial (Gpam)
3. Transport: LPA(18:2(9Z,12Z)/0:0) [Mitochondrial Outer Membrane] => LPA(18:2(9Z,12Z)/0:0) [Endoplasmic Reticulum Membrane]
4. Osbondoyl-CoA + LPA(18:2(9Z,12Z)/0:0) => Coenzyme A + PA(18:2(9Z,12Z)/22:5(4Z,7Z,10Z,13Z,16Z)); catalysed by 1-acyl-sn-glycerol-3-phosphate acyltransferase beta (Agpat2)
5. Water + PA(18:2(9Z,12Z)/22:5(4Z,7Z,10Z,13Z,16Z)) => DG(18:2(9Z,12Z)/22:5(4Z,7Z,10Z,13Z,16Z)/0:0) + Phosphate; catalysed by Phosphatidate phosphatase LPIN1 (Lpin1)
6. Tetracosanoyl-CoA + DG(18:2(9Z,12Z)/22:5(4Z,7Z,10Z,13Z,16Z)/0:0) => Coenzyme A + TG(18:2(9Z,12Z)/22:5(4Z,7Z,10Z,13Z,16Z)/24:0); catalysed by Diacylglycerol O-acyltransferase 1 (Dgat1)

## Linked pathways
Glycolysis via Dihydroxyacetone phosphate

## Proteins
Diacylglycerol O-acyltransferase 1 (Dgat1, Q9Z2A7); Glycerol-3-phosphate acyltransferase 1, mitochondrial (Gpam, Q61586); Phosphatidate phosphatase LPIN1 (Lpin1, Q91ZP3); 1-acyl-sn-glycerol-3-phosphate acyltransferase beta (Agpat2, Q8K3K7); Glycerol-3-phosphate dehydrogenase [NAD(+)], cytoplasmic (Gpd1, P13707)

## Metabolites
Coenzyme A; DG(18:2(9Z,12Z)/22:5(4Z,7Z,10Z,13Z,16Z)/0:0); Dihydroxyacetone phosphate; Glycerol 3-phosphate; Hydrogen Ion; LPA(18:2(9Z,12Z)/0:0); Linoleoyl-CoA; NAD; NADH; Osbondoyl-CoA; PA(18:2(9Z,12Z)/22:5(4Z,7Z,10Z,13Z,16Z)); Phosphate; TG(18:2(9Z,12Z)/22:5(4Z,7Z,10Z,13Z,16Z)/24:0); Tetracosanoyl-CoA; Water